Inositol phosphate metabolism - Pediococcus pentosaceus SL4
KEGG pathway ppen00562
Organism: Pediococcus pentosaceus SL4 (Prokaryotes > Bacteria > Bacilli > Pediococcus)
Derived from the reference map by orthology, which does not show that the pathway is active here.
Class: Metabolism > Carbohydrate metabolism

Reactions:
1D-myo-Inositol 3-phosphate => myo-Inositol. 1D-myo-Inositol 3-phosphate + H2O <=> myo-Inositol + Orthophosphate (R01187, EC 3.1.3.25). Catalysed by myo-inositol-1(or 4)-monophosphatase: T256_05695.
Inositol 1-phosphate => myo-Inositol. Inositol 1-phosphate + H2O <=> myo-Inositol + Orthophosphate (R01185, EC 3.1.3.25). Catalysed by myo-inositol-1(or 4)-monophosphatase: T256_05695.
Glycerone phosphate => D-Glyceraldehyde 3-phosphate. D-Glyceraldehyde 3-phosphate <=> Glycerone phosphate (R01015, EC 5.3.1.1). Catalysed by triosephosphate isomerase (TIM): T256_02730.
myo-Inositol 4-phosphate => myo-Inositol. myo-Inositol 4-phosphate + H2O <=> myo-Inositol + Orthophosphate (R01186, EC 3.1.3.25). Catalysed by myo-inositol-1(or 4)-monophosphatase: T256_05695.
scyllo-Inositol <=> 2,4,6/3,5-Pentahydroxycyclohexanone. scyllo-Inositol + NADP+ <=> 2,4,6/3,5-Pentahydroxycyclohexanone + NADPH + H+ (R09954, EC 1.1.1.-). Catalysed by scyllo-inositol 2-dehydrogenase (NADP+): T256_00440.
